One subsystem of Pelagibacter ubique HTCC1062 SEED model (ModelSEED/ProjectNotebooks), a genome-scale metabolic model of Candidatus Pelagibacter ubique HTCC1062: 9 reactions and 7 genes.

1. (R)-Pantoate:beta-alanine ligase (AMP-forming), EC 6.3.2.1
   ATP + beta-Alanine + Pantoate -> PPi + AMP + PAN  (cytosol)
   Genes: peg.1342

2. ATP:pantothenate 4'-phosphotransferase, EC 2.7.1.33
   ATP + PAN <-> ADP + 4-phosphopantothenate  (cytosol)
   Genes: peg.996

3. (R)-4'-Phosphopantothenate:L-cysteine ligase, EC 6.3.2.5
   ATP + L-Cysteine + 4-phosphopantothenate -> PPi + AMP + (R)-4'-Phosphopantothenoyl-L-cysteine  (cytosol)
   Genes: peg.512

4. N-[(R)-4'-Phosphopantothenoyl]-L-cysteine carboxy-lyase, EC 4.1.1.36
   H+ + (R)-4'-Phosphopantothenoyl-L-cysteine -> CO2 + Phosphopantetheine  (cytosol)
   Genes: peg.512

5. ATP:pantetheine-4'-phosphate adenylyltransferase, EC 2.7.7.3
   ATP + Phosphopantetheine <-> PPi + Dephospho-CoA  (cytosol)
   Genes: peg.1158

6. ATP:dephospho-CoA 3'-phosphotransferase, EC 2.7.1.24
   ATP + Dephospho-CoA -> ADP + CoA  (cytosol)
   Genes: peg.251

7. phosphopantothenate-cysteine ligase, EC 6.3.2.5
   CTP + L-Cysteine + 4-phosphopantothenate -> PPi + CMP + (R)-4'-Phosphopantothenoyl-L-cysteine  (cytosol)
   Genes: peg.512

8. 5,10-Methylenetetrahydrofolate:3-methyl-2-oxobutanoate, EC 2.1.2.11
   H2O + 3-Methyl-2-oxobutanoate + 5-10-Methylenetetrahydrofolate <-> Tetrahydrofolate + 2-Dehydropantoate  (cytosol)
   Genes: peg.139

9. (R)-Pantoate:NADP+ 2-oxidoreductase, EC 1.1.1.169
   NADP + Pantoate <-> NADPH + H+ + 2-Dehydropantoate  (cytosol)
   Genes: peg.368

Genes: peg.1342, peg.996, peg.139, peg.251, peg.512, peg.1158, peg.368

Subsystem: Coenzyme A Biosynthesis